Vancomycin resistance - Pandoraea sp. XJJ-1
KEGG pathway panx01502
Organism: Pandoraea sp. XJJ-1 (Prokaryotes > Bacteria > Betaproteobacteria > Pandoraea)
Projected from a reference pathway through KEGG orthologs, so not all of it need apply to this organism.
Only part of this genome's gene assignments is listed here.
Class: Human Diseases > Drug resistance: antimicrobial

[Genes]
- mraY (OYT13_22180): phospho-N-acetylmuramoyl-pentapeptide-transferase [K01000; EC 2.7.8.13]
- alr (OYT13_10045): alanine racemase [K01775; EC 5.1.1.1]
- murF (OYT13_22185): UDP-N-acetylmuramoyl-tripeptide--D-alanyl-D-alanine ligase [K01929; EC 6.3.2.10]
- murG (OYT13_22165): UDP-N-acetylglucosamine--N-acetylmuramyl-(pentapeptide) pyrophosphoryl-undecaprenol N-acetylglucosamine transferase [K02563; EC 2.4.1.227]
